# Cardiolipin Biosynthesis CL(20:0/20:0/20:0/20:0) (SMP0086598, PW087617)

Organism: Caenorhabditis elegans
Category: Metabolite Pathway / Metabolic

## Reactions
1. NADH + Dihydroxyacetone phosphate + Hydrogen Ion => NAD + Glycerol 3-phosphate; enzyme: Glycerol-3-phosphate dehydrogenase [NAD(+)], cytoplasmic (gpdh-2)
2. Eicosanoyl-CoA + Glycerol 3-phosphate => Coenzyme A + LPA(20:0/0:0); enzyme: Probable glycerol-3-phosphate acyltransferase, mitochondrial (acl-6)
3. Eicosanoyl-CoA + LPA(20:0/0:0) => Coenzyme A + PA(20:0/20:0); enzyme: Putative 1-acyl-sn-glycerol-3-phosphate acyltransferase acl-1 (acl-1)
4. Transport: PA(20:0/20:0) [Mitochondrial Outer Membrane] => PA(20:0/20:0) [Mitochondrial Inner Membrane]
5. Cytidine triphosphate + PA(20:0/20:0) => CDP-DG(20:0/20:0) + Pyrophosphate; enzyme: Phosphatidate cytidylyltransferase (cdgs-1); EC 2.7.7.41
6. CDP-DG(20:0/20:0) + Glycerol 3-phosphate => Cytidine monophosphate + PGP(20:0/20:0); enzyme: CDP-diacylglycerol--glycerol-3-phosphate 3-phosphatidyltransferase (pgs-1); EC 2.7.8.5
7. Water + PGP(20:0/20:0) => PG(20:0/20:0) + Phosphate; enzyme: Uncharacterized protein (F13D11.3)
8. CDP-DG(20:0/20:0) + PG(20:0/20:0) => Cytidine monophosphate + CL(20:0/20:0/20:0/20:0); enzyme: Probable cardiolipin synthase (CMP-forming) (crls-1)

## Linked pathways
Glycolysis via Dihydroxyacetone phosphate

## Proteins
Probable glycerol-3-phosphate dehydrogenase 2 (gpdh-2, P34517); Probable cardiolipin synthase (CMP-forming) (crls-1, O01916); Uncharacterized protein (F13D11.3, Q19388); CDP-diacylglycerol--glycerol-3-phosphate 3-phosphatidyltransferase (pgs-1, Q9BL79); Phosphatidate cytidylyltransferase (cdgs-1, P53439); Putative 1-acyl-sn-glycerol-3-phosphate acyltransferase acl-1 (acl-1, Q93841); Probable glycerol-3-phosphate acyltransferase, mitochondrial (acl-6, Q22949)

## Metabolites
CDP-DG(20:0/20:0); CL(20:0/20:0/20:0/20:0); Coenzyme A; Cytidine monophosphate; Cytidine triphosphate; Dihydroxyacetone phosphate; Eicosanoyl-CoA; Glycerol 3-phosphate; Hydrogen Ion; LPA(20:0/0:0); NAD; NADH; PA(20:0/20:0); PG(20:0/20:0); PGP(20:0/20:0); Phosphate; Pyrophosphate; Water

## Description
Cardiolipin (CL) is an important component of the inner mitochondrial membrane where it constitutes about 20% of the total lipid composition. It is essential for the optimal function of numerous enzymes that are involved in mitochondrial energy metabolism (Wikipedia). Cardiolipin biosynthesis occurs mainly in the mitochondria, but there also exists an alternative synthesis route for CDP-diacylglycerol that takes place in the endoplasmic reticulum. This second route may supplement this pathway. All membrane-localized enzymes are coloured dark green in the image. First, dihydroxyacetone phosphate (or glycerone phosphate) from glycolysis is used by the cytosolic enzyme glycerol-3-phosphate dehydrogenase [NAD(+)] to synthesize sn-glycerol 3-phosphate. Second, the mitochondrial outer membrane enzyme glycerol-3-phosphate acyltransferase esterifies an acyl-group to the sn-1 position of sn-glycerol 3-phosphate to form 1-acyl-sn-glycerol 3-phosphate (lysophosphatidic acid or LPA). Third, the enzyme 1-acyl-sn-glycerol-3-phosphate acyltransferase converts LPA into phosphatidic acid (PA or 1,2-diacyl-sn-glycerol 3-phosphate) by esterifying an acyl-group to the sn-2 position of the glycerol backbone. PA is then transferred to the inner mitochondrial membrane to continue cardiolipin synthesis. Fourth, magnesium-dependent phosphatidate cytidylyltransferase catalyzes the conversion of PA into CDP-diacylglycerol. Fifth, CDP-diacylglycerol--glycerol-3-phosphate 3-phosphatidyltransferase synthesizes phosphatidylglycerophosphate (PGP). Sixth, phosphatidylglycerophosphatase and protein-tyrosine phosphatase dephosphorylates PGP to form phosphatidylglycerol (PG). Last, cardiolipin synthase catalyzes the synthesis of cardiolipin by transferring a phosphatidyl group from a second CDP-diacylglycerol to PG.

## References
PMID 22409430, PMID 28978773, PMID 26121959, PMID 7906398, PMID 9851916, PMID 24449268